Inorganic Ion Transport and Metabolism in an organism or community that the file does not name
Subsystem of bin92.mdl (vicru93/Community-scale-metabolic-modelling-in-AD), a genome-scale metabolic model of an organism or community that the file does not name. It holds 12 reactions and 52 genes.
The model file names no subsystems; reactions are grouped by the subsystem or pathway that their identifiers have in BiGG, VMH, KEGG or MetaCyc, so a group may be only a fragment of its pathway.

reaction | equation | compartment | EC | gene rule | PMID
Ammonia transport via diffusion | NH3 [extracellular space] <=> NH3 [cytosol] | several | - | bin92.fa_assembly.RAST.CDS.583_mRNA and bin92.fa_assembly.RAST.CDS.583 | -
nickel transport via ABC system | H2O [cytosol] + ATP [cytosol] + Ni2+ [extracellular space] => ADP [cytosol] + Phosphate [cytosol] + H+ [cytosol] + Ni2+ [cytosol] | several | 3.6.3.24 | bin92.fa_assembly.RAST.CDS.209 and bin92.fa_assembly.RAST.CDS.209_mRNA and bin92.fa_assembly.RAST.CDS.210 and bin92.fa_assembly.RAST.CDS.210_mRNA | -
potassium irreversible transport via proton symporter | H+ [extracellular space] + K+ [extracellular space] <=> H+ [cytosol] + K+ [cytosol] | several | 2.A.37.-.- | bin92.fa_assembly.RAST.CDS.129 and bin92.fa_assembly.RAST.CDS.129_mRNA | -
phosphate-transporting ATPase | H2O [cytosol] + ATP [cytosol] + Phosphate [extracellular space] => ADP [cytosol] + 2 Phosphate [cytosol] + H+ [cytosol] | several | 7.3.2.1, 3.6.3.27 | (bin92.fa_assembly.RAST.CDS.353_mRNA and bin92.fa_assembly.RAST.CDS.354 and bin92.fa_assembly.RAST.CDS.356 and bin92.fa_assembly.RAST.CDS.355 and bin92.fa_assembly.RAST.CDS.354_mRNA and bin92.fa_assembly.RAST.CDS.353 and bin92.fa_assembly.RAST.CDS.356_mRNA and bin92.fa_assembly.RAST.CDS.355_mRNA) or (bin92.fa_assembly.RAST.CDS.1268 and bin92.fa_assembly.RAST.CDS.211_mRNA and bin92.fa_assembly.RAST.CDS.31_mRNA and bin92.fa_assembly.RAST.CDS.1267_mRNA and bin92.fa_assembly.RAST.CDS.1161 and bin92.fa_assembly.RAST.CDS.31 and bin92.fa_assembly.RAST.CDS.525 and bin92.fa_assembly.RAST.CDS.68 and bin92.fa_assembly.RAST.CDS.211 and bin92.fa_assembly.RAST.CDS.930_mRNA and bin92.fa_assembly.RAST.CDS.68_mRNA and bin92.fa_assembly.RAST.CDS.525_mRNA and bin92.fa_assembly.RAST.CDS.1268_mRNA and bin92.fa_assembly.RAST.CDS.691 and bin92.fa_assembly.RAST.CDS.691_mRNA and bin92.fa_assembly.RAST.CDS.930 and bin92.fa_assembly.RAST.CDS.1267 and bin92.fa_assembly.RAST.CDS.1161_mRNA and bin92.fa_assembly.RAST.CDS.1148 and bin92.fa_assembly.RAST.CDS.1148_mRNA) | -
zinc transport via ABC system | H2O [cytosol] + ATP [cytosol] + Zn2+ [extracellular space] => ADP [cytosol] + Phosphate [cytosol] + Zn2+ [cytosol] + H+ [cytosol] | several | 3.A.1.15.-, 7.2.2.s | bin92.fa_assembly.RAST.CDS.803 and bin92.fa_assembly.RAST.CDS.802_mRNA and bin92.fa_assembly.RAST.CDS.801 and bin92.fa_assembly.RAST.CDS.801_mRNA and bin92.fa_assembly.RAST.CDS.803_mRNA and bin92.fa_assembly.RAST.CDS.351 and bin92.fa_assembly.RAST.CDS.351_mRNA and bin92.fa_assembly.RAST.CDS.802 | -
Copper-transporting ATPase | H2O [cytosol] + ATP [cytosol] + Cu2+ [cytosol] => ADP [cytosol] + Phosphate [cytosol] + Cu2+ [extracellular space] + H+ [cytosol] | several | 3.6.3.-, 3.6.3.4 | bin92.fa_assembly.RAST.CDS.754 and bin92.fa_assembly.RAST.CDS.926 | -
Proton sodium antiport | H+ [cytosol] + Na+ [extracellular space] <=> H+ [extracellular space] + Na+ [cytosol] | several | - | (bin92.fa_assembly.RAST.CDS.538 and bin92.fa_assembly.RAST.CDS.538_mRNA) or (bin92.fa_assembly.RAST.CDS.1327 and bin92.fa_assembly.RAST.CDS.1327_mRNA) | -
magnesium transport in/out via permease (no H+) | Mg [cytosol] <=> Mg [extracellular space] | several | 1.A.35.-.- | bin92.fa_assembly.RAST.CDS.620 and bin92.fa_assembly.RAST.CDS.620_mRNA | -
cobalt (Co+2) transport via diffusion (extracellular to periplasm) | Co2+ [cytosol] <=> Co2+ [extracellular space] | several | - | bin92.fa_assembly.RAST.CDS.620 and bin92.fa_assembly.RAST.CDS.620_mRNA | -
Mercury (Hg+2) ABC transporter (periplasm) | H2O [cytosol] + ATP [cytosol] + Hg2+ [cytosol] => ADP [cytosol] + Phosphate [cytosol] + H+ [cytosol] + Hg2+ [extracellular space] | several | - | bin92.fa_assembly.RAST.CDS.754 and bin92.fa_assembly.RAST.CDS.926 | -
enterobactin Fe(III) binding (spontaneous) | Enterobactin + fe3 <=> Fe-enterochlin | extracellular space | - | - | -
calcium transport in/out via proton antiporter | Ca2+ [extracellular space] + H+ [cytosol] => Ca2+ [cytosol] + H+ [extracellular space] | several | 2.A.19.-.- | - | -